RNA polymerase - Bacillus sp. ABP14
KEGG pathway baap03020
Organism: Bacillus sp. ABP14 (Prokaryotes > Bacteria > Bacilli > Bacillus)
Genes are placed on KEGG's reference pathway by orthology. The organism may not use every step.
Only part of this genome's gene assignments is listed here.
Class: Genetic Information Processing > Transcription

[Genes]
* BGI23_26010: DNA-directed RNA polymerase subunit delta [K03048]
